Microbial metabolism in diverse environments - Marinicella algicola
KEGG pathway mzw01120
Organism: Marinicella algicola (Prokaryotes > Bacteria > other Gammaproteobacteria > Marinicella)
Projected from a reference pathway through KEGG orthologs, so not all of it need apply to this organism.
Only part of this genome's gene assignments is listed here.
Class: Pathway map

[Reactions]
Succinate <=> Succinyl-CoA. ATP + Succinate + CoA <=> ADP + Orthophosphate + Succinyl-CoA (R00405, EC 6.2.1.5). Catalysed by succinyl-CoA synthetase alpha subunit: sucD (PN837_016880).
Acetate <=> Acetyl-CoA. ATP + Acetate + CoA <=> AMP + Diphosphate + Acetyl-CoA (R00235, EC 6.2.1.1). Catalysed by acetyl-CoA synthetase: acs (PN837_009925).
Pyruvate <=> Phosphoenolpyruvate. ATP + Pyruvate <=> ADP + Phosphoenolpyruvate (R00200, EC 2.7.1.40). Catalysed by pyruvate kinase: pyk (PN837_015960).
2,3,4,5-Tetrahydrodipicolinate <=> N-Succinyl-2-L-amino-6-oxoheptanedioate. Succinyl-CoA + 2,3,4,5-Tetrahydrodipicolinate + H2O <=> CoA + N-Succinyl-2-L-amino-6-oxoheptanedioate (R04365, EC 2.3.1.117). Catalysed by 2,3,4,5-tetrahydropyridine-2,6-dicarboxylate N-succinyltransferase: dapD (PN837_015665).
